Fatty Acid Degradation in Rodentibacter heylii 1998236014
Subsystem of EMBL GEMs Rodentibacter heylii 1998236014, a genome-scale metabolic model of Rodentibacter heylii 1998236014. It holds 3 reactions and 2 genes.
The model file names no subsystems; reactions are grouped by the subsystem or pathway that their identifiers have in BiGG, VMH, KEGG or MetaCyc, so a group may be only a fragment of its pathway.

1. Acyl-CoA dehydrogenase (butanoyl-CoA) (ACOAD1), EC 1.3.99.2
   Crotonoyl-CoA + H+ + NADH => Butanoyl-CoA + NAD+  (cytosol)
   Genes: WP_077462394.1

2. Acyl-CoA dehydrogenase (hexanoyl-CoA) (ACOAD2), EC 1.3.1.44
   H+ + Trans-Hex-2-enoyl-CoA + NADH => Hexanoyl-CoA (n-C6:0CoA) + NAD+  (cytosol)
   Genes: WP_077462394.1

3. Fatty acid  CoA ligase  tetradecanoate (FACOAL140)
   ATP + CoA + Tetradecanoate (n-C14:0) => AMP + Diphosphate + Tetradecanoyl-CoA (n-C14:0CoA)  (cytosol)
   Genes: WP_077462672.1

Genes: WP_077462394.1, WP_077462672.1